# Biosynthesis of nucleotide sugars - Yersinia canariae
KEGG pathway yca01250
Organism: Yersinia canariae (Prokaryotes > Bacteria > Enterobacteria > Yersinia)
Projected from a reference pathway through KEGG orthologs, so not all of it need apply to this organism.
Only part of this genome's gene assignments is listed here.
Class: Pathway map

## UDP-MurNAc biosynthesis, Fru-6P => UDP-MurNAc (module M00995, complete in this genome)
1) D-Fructose 6-phosphate => D-Glucosamine 6-phosphate. L-Glutamine + D-Fructose 6-phosphate <=> L-Glutamate + D-Glucosamine 6-phosphate (R00768, EC 2.6.1.16). Catalysed by glutamine---fructose-6-phosphate transaminase (isomerizing): glmS (F0T03_21790).
2) D-Glucosamine 6-phosphate => alpha-D-Glucosamine 1-phosphate. alpha-D-Glucosamine 1-phosphate <=> D-Glucosamine 6-phosphate (R02060, EC 5.4.2.10). Catalysed by phosphoglucosamine mutase: glmM (F0T03_02725).
3) alpha-D-Glucosamine 1-phosphate => N-Acetyl-alpha-D-glucosamine 1-phosphate. Acetyl-CoA + alpha-D-Glucosamine 1-phosphate <=> CoA + N-Acetyl-alpha-D-glucosamine 1-phosphate (R05332, EC 2.3.1.157). Catalysed by bifunctional UDP-N-acetylglucosamine pyrophosphorylase / glucosamine-1-phosphate N-acetyltransferase: glmU (F0T03_21795).
4) N-Acetyl-alpha-D-glucosamine 1-phosphate => UDP-N-acetyl-alpha-D-glucosamine. UTP + N-Acetyl-alpha-D-glucosamine 1-phosphate <=> Diphosphate + UDP-N-acetyl-alpha-D-glucosamine (R00416, EC 2.7.7.23). Catalysed by bifunctional UDP-N-acetylglucosamine pyrophosphorylase / glucosamine-1-phosphate N-acetyltransferase: glmU.
5) UDP-N-acetyl-alpha-D-glucosamine => UDP-N-acetyl-3-(1-carboxyvinyl)-D-glucosamine. Phosphoenolpyruvate + UDP-N-acetyl-alpha-D-glucosamine <=> UDP-N-acetyl-3-(1-carboxyvinyl)-D-glucosamine + Orthophosphate (R00660, EC 2.5.1.7). Catalysed by UDP-N-acetylglucosamine 1-carboxyvinyltransferase: murA (F0T03_19350).
6) UDP-N-acetyl-3-(1-carboxyvinyl)-D-glucosamine => UDP-N-acetylmuramate. UDP-N-acetylmuramate + NAD+ <=> UDP-N-acetyl-3-(1-carboxyvinyl)-D-glucosamine + NADH + H+ (R03191, EC 1.3.1.98). Catalysed by UDP-N-acetylmuramate dehydrogenase: murB (F0T03_20205). Alternatively: UDP-N-acetylmuramate + NADP+ <=> UDP-N-acetyl-3-(1-carboxyvinyl)-D-glucosamine + NADPH + H+ (R03192, EC 1.3.1.98). Catalysed by UDP-N-acetylmuramate dehydrogenase: murB.

## ADP-LDmanHep biosynthesis, sedoheptulose-7P => ADP-LDmanHep (module M00064, complete in this genome)
1) Sedoheptulose 7-phosphate <=> D-glycero-beta-D-manno-Heptose 7-phosphate (R05645, EC 5.3.1.28). Catalysed by D-sedoheptulose 7-phosphate isomerase: lpcA (F0T03_16715).
2) D-glycero-beta-D-manno-Heptose 7-phosphate => D-glycero-beta-D-manno-Heptose 1,7-bisphosphate. ATP + D-glycero-beta-D-manno-Heptose 7-phosphate <=> ADP + D-glycero-beta-D-manno-Heptose 1,7-bisphosphate (R05646, EC 2.7.1.167). Catalysed by D-beta-D-heptose 7-phosphate kinase / D-beta-D-heptose 1-phosphate adenosyltransferase: hldE (F0T03_18785).
3) D-glycero-beta-D-manno-Heptose 1,7-bisphosphate => D-glycero-beta-D-manno-Heptose 1-phosphate. D-glycero-beta-D-manno-Heptose 1,7-bisphosphate + H2O <=> D-glycero-beta-D-manno-Heptose 1-phosphate + Orthophosphate (R05647, EC 3.1.3.82). Catalysed by D-glycero-D-manno-heptose 1,7-bisphosphate phosphatase: gmhB (F0T03_16880).
4) D-glycero-beta-D-manno-Heptose 1-phosphate => ADP-D-glycero-beta-D-manno-heptose. ATP + D-glycero-beta-D-manno-Heptose 1-phosphate <=> Diphosphate + ADP-D-glycero-beta-D-manno-heptose (R05644, EC 2.7.7.70). Catalysed by D-beta-D-heptose 7-phosphate kinase / D-beta-D-heptose 1-phosphate adenosyltransferase: hldE.
5) ADP-D-glycero-beta-D-manno-heptose <=> ADP-L-glycero-beta-D-manno-heptose (R05176, EC 5.1.3.20). Catalysed by ADP-L-glycero-D-manno-heptose 6-epimerase: rfaD (F0T03_00370).

## CMP-KDO biosynthesis, ribulose-5P => CMP-KDO (module M00063, complete in this genome)
1) D-Ribulose 5-phosphate => D-Arabinose 5-phosphate. D-Arabinose 5-phosphate <=> D-Ribulose 5-phosphate (R01530, EC 5.3.1.13). Catalysed by arabinose-5-phosphate isomerase: kdsD (F0T03_19390).
2) D-Arabinose 5-phosphate => 3-Deoxy-D-manno-octulosonate 8-phosphate. 3-Deoxy-D-manno-octulosonate 8-phosphate + Orthophosphate <=> Phosphoenolpyruvate + D-Arabinose 5-phosphate + H2O (R03254, EC 2.5.1.55). Catalysed by 2-dehydro-3-deoxyphosphooctonate aldolase (KDO 8-P synthase): kdsA (F0T03_11915).
3) 3-Deoxy-D-manno-octulosonate 8-phosphate => 3-Deoxy-D-manno-octulosonate. 3-Deoxy-D-manno-octulosonate 8-phosphate + H2O <=> 3-Deoxy-D-manno-octulosonate + Orthophosphate (R03350, EC 3.1.3.45). Catalysed by 3-deoxy-D-manno-octulosonate 8-phosphate phosphatase (KDO 8-P phosphatase): kdsC (F0T03_19395).
4) 3-Deoxy-D-manno-octulosonate => CMP-3-deoxy-D-manno-octulosonate. CTP + 3-Deoxy-D-manno-octulosonate <=> Diphosphate + CMP-3-deoxy-D-manno-octulosonate (R03351, EC 2.7.7.38). Catalysed by 3-deoxy-manno-octulosonate cytidylyltransferase (CMP-KDO synthetase): kdsB (F0T03_08570).

## dTDP-D-Fuc4NAc biosynthesis, Glc-1P => dTDP-D-Fuc4NAc (module M01025, complete in this genome)
1) D-Glucose 1-phosphate => dTDP-glucose. dTTP + D-Glucose 1-phosphate <=> Diphosphate + dTDP-glucose (R02328, EC 2.7.7.24). Catalysed by glucose-1-phosphate thymidylyltransferase: rfbA (F0T03_00895).
2) dTDP-glucose => dTDP-4-oxo-6-deoxy-D-glucose. dTDP-glucose <=> dTDP-4-oxo-6-deoxy-D-glucose + H2O (R06513, EC 4.2.1.46). Catalysed by dTDP-glucose 4,6-dehydratase: rffG (F0T03_00890).
3) dTDP-4-oxo-6-deoxy-D-glucose => dTDP-4-amino-4,6-dideoxy-D-galactose. dTDP-4-amino-4,6-dideoxy-D-galactose + 2-Oxoglutarate <=> dTDP-4-oxo-6-deoxy-D-glucose + L-Glutamate (R04438, EC 2.6.1.59). Catalysed by dTDP-4-amino-4,6-dideoxygalactose transaminase: rffA (F0T03_00905).
4) dTDP-4-amino-4,6-dideoxy-D-galactose => dTDP-4-acetamido-4,6-dideoxy-alpha-D-galactose. Acetyl-CoA + dTDP-4-amino-4,6-dideoxy-D-galactose <=> CoA + dTDP-4-acetamido-4,6-dideoxy-alpha-D-galactose (R10142, EC 2.3.1.210). Catalysed by dTDP-4-amino-4,6-dideoxy-D-galactose acyltransferase: rffC (F0T03_00900).

## UDP-Glc biosynthesis, Glc => UDP-Glc (module M00549, complete in this genome)
1) alpha-D-Glucose => alpha-D-Glucose 6-phosphate. ATP + alpha-D-Glucose <=> ADP + alpha-D-Glucose 6-phosphate (R01786, EC 2.7.1.2). Catalysed by glucokinase: F0T03_06865.
2) alpha-D-Glucose 6-phosphate => D-Glucose 1-phosphate. D-Glucose 1-phosphate <=> alpha-D-Glucose 6-phosphate (R00959, EC 5.4.2.2). Catalysed by phosphoglucomutase: F0T03_15470.
3) D-Glucose 1-phosphate => UDP-glucose. UTP + D-Glucose 1-phosphate <=> Diphosphate + UDP-glucose (R00289, EC 2.7.7.9). Catalysed by UTP--glucose-1-phosphate uridylyltransferase: galU (F0T03_14215), galU (F0T03_14220).

## Und-P-alpha-L-Ara4N biosynthesis, UDP-Glc => UDP-L-Ara4FN => Und-P-alpha-L-Ara4N (module M00761, complete in this genome)
1) UDP-glucose => UDP-glucuronate. Reaction R00286.
2) UDP-glucuronate => UDP-L-Ara4O. UDP-glucuronate + NAD+ <=> UDP-L-Ara4O + CO2 + NADH + H+ (R07658, EC 1.1.1.305). Catalysed by UDP-4-amino-4-deoxy-L-arabinose formyltransferase / UDP-glucuronic acid dehydrogenase (UDP-4-keto-hexauronic acid decarboxylating): arnA (F0T03_10080).
3) UDP-L-Ara4O => UDP-L-Ara4N. UDP-L-Ara4O + L-Glutamate <=> UDP-L-Ara4N + 2-Oxoglutarate (R07659, EC 2.6.1.87). Catalysed by UDP-4-amino-4-deoxy-L-arabinose-oxoglutarate aminotransferase: arnB (F0T03_10070).
4) UDP-L-Ara4N => UDP-L-Ara4FN. 10-Formyltetrahydrofolate + UDP-L-Ara4N <=> Tetrahydrofolate + UDP-L-Ara4FN (R07660, EC 2.1.2.13). Catalysed by UDP-4-amino-4-deoxy-L-arabinose formyltransferase / UDP-glucuronic acid dehydrogenase (UDP-4-keto-hexauronic acid decarboxylating): arnA.
5) UDP-L-Ara4FN => Undecaprenyl phosphate alpha-L-Ara4FN. UDP-L-Ara4FN + di-trans,poly-cis-Undecaprenyl phosphate <=> Undecaprenyl phosphate alpha-L-Ara4FN + UDP (R07661, EC 2.4.2.53). Catalysed by undecaprenyl-phosphate 4-deoxy-4-formamido-L-arabinose transferase: arnC (F0T03_10075).
6) Undecaprenyl phosphate alpha-L-Ara4FN => Undecaprenyl phosphate alpha-L-Ara4N. Reaction R07662.

## UDP-Gal biosynthesis, Gal => UDP-Gal (module M00554, complete in this genome)
1) alpha-D-Galactose => alpha-D-Galactose 1-phosphate. ATP + alpha-D-Galactose <=> ADP + alpha-D-Galactose 1-phosphate (R01092, EC 2.7.1.6). Catalysed by galactokinase: galK (F0T03_15190).
2) alpha-D-Galactose 1-phosphate => UDP-alpha-D-galactose. UDP-glucose + alpha-D-Galactose 1-phosphate <=> D-Glucose 1-phosphate + UDP-alpha-D-galactose (R00955, EC 2.7.7.12). Catalysed by UDPglucose--hexose-1-phosphate uridylyltransferase: galT (F0T03_15185).

## GDP-DDmanHep biosynthesis, sedoheptulose-7P => GDP-DDmanHep (module M01028, partly present)
1) Sedoheptulose 7-phosphate <=> D-glycero-alpha-D-manno-Heptose 7-phosphate (R09769, EC 5.3.1.28). Catalysed by D-sedoheptulose 7-phosphate isomerase: lpcA.
2) D-glycero-alpha-D-manno-Heptose 7-phosphate => D-glycero-alpha-D-manno-Heptose 1,7-bisphosphate. Reaction R09770.
3) D-glycero-alpha-D-manno-Heptose 1,7-bisphosphate => D-glycero-alpha-D-manno-Heptose 1-phosphate. D-glycero-alpha-D-manno-Heptose 1,7-bisphosphate + H2O <=> D-glycero-alpha-D-manno-Heptose 1-phosphate + Orthophosphate (R09771, EC 3.1.3.83). Catalysed by D-glycero-D-manno-heptose 1,7-bisphosphate phosphatase: gmhB.
4) D-glycero-alpha-D-manno-Heptose 1-phosphate => GDP-D-glycero-alpha-D-manno-heptose. Reaction R09772.

## CDP-Abe biosynthesis, Glc-1P => CDP-Abe (module M01030, partly present)
1) D-Glucose 1-phosphate => CDP-glucose. CTP + D-Glucose 1-phosphate <=> Diphosphate + CDP-glucose (R00956, EC 2.7.7.33). Catalysed by glucose-1-phosphate cytidylyltransferase: rfbF (F0T03_21330).
2) CDP-glucose => CDP-4-dehydro-6-deoxy-D-glucose. CDP-glucose <=> CDP-4-dehydro-6-deoxy-D-glucose + H2O (R02426, EC 4.2.1.45). Catalysed by CDP-glucose 4,6-dehydratase: rfbG (F0T03_21315).
3) CDP-4-dehydro-6-deoxy-D-glucose => CDP-4-dehydro-3,6-dideoxy-D-glucose. Reaction R03391 or R03392.
4) CDP-4-dehydro-3,6-dideoxy-D-glucose => CDP-abequose. Reaction R08711.

## Further reactions
* D-Fructose 6-phosphate <=> D-Mannose 6-phosphate. D-Mannose 6-phosphate <=> D-Fructose 6-phosphate (R00772, EC 5.3.1.8). Catalysed by mannose-6-phosphate isomerase: manA (F0T03_10935).
* GDP-mannose => GDP-4-dehydro-6-deoxy-D-mannose. GDP-mannose <=> GDP-4-dehydro-6-deoxy-D-mannose + H2O (R00888, EC 4.2.1.47). Catalysed by GDPmannose 4,6-dehydratase: gmd (F0T03_14240).
* 1,6-Anhydro-N-acetyl-beta-muramate => N-Acetylmuramic acid 6-phosphate. ATP + 1,6-Anhydro-N-acetyl-beta-muramate + H2O <=> ADP + N-Acetylmuramic acid 6-phosphate (R12755, EC 2.7.1.170). Catalysed by anhydro-N-acetylmuramic acid kinase: anmK (F0T03_10360).
* UDP-N-acetyl-D-mannosamine => UDP-N-acetyl-D-mannosaminouronate. UDP-N-acetyl-D-mannosamine + 2 NAD+ + H2O <=> UDP-N-acetyl-D-mannosaminouronate + 2 NADH + 2 H+ (R03317, EC 1.1.1.336). Catalysed by UDP-N-acetyl-D-mannosaminuronic acid dehydrogenase: wecC (F0T03_00885).
* UDP-glucose <=> UDP-alpha-D-galactose (R00291, EC 5.1.3.2). Catalysed by UDP-glucose 4-epimerase: galE (F0T03_15180), galE (F0T03_16015).
* D-Glucose 1-phosphate => ADP-glucose. ATP + D-Glucose 1-phosphate <=> Diphosphate + ADP-glucose (R00948, EC 2.7.7.27). Catalysed by glucose-1-phosphate adenylyltransferase: glgC (F0T03_13365), glgC (F0T03_20865).
* alpha-D-Glucose 6-phosphate <=> D-Fructose 6-phosphate (R13199, EC 5.3.1.9). Catalysed by glucose-6-phosphate isomerase: F0T03_19925.
* D-Fructose => D-Fructose 6-phosphate. ATP + D-Fructose <=> ADP + D-Fructose 6-phosphate (R00760, EC 2.7.1.4). Catalysed by fructokinase: F0T03_03385, F0T03_16510.

## Modules complete in this genome
* CMP-KDO biosynthesis, ribulose-5P => CMP-KDO (M00063)
* ADP-LDmanHep biosynthesis, sedoheptulose-7P => ADP-LDmanHep (M00064)
* UDP-Glc biosynthesis, Glc => UDP-Glc (M00549)
* Und-P-alpha-L-Ara4N biosynthesis, UDP-Glc => UDP-L-Ara4FN => Und-P-alpha-L-Ara4N (M00761)
* UDP-Gal biosynthesis, Gal => UDP-Gal (M00554)
* UDP-GlcNAc biosynthesis, prokaryotes, Fru-6P => UDP-GlcNAc (M00909)
* UDP-MurNAc biosynthesis, Fru-6P => UDP-MurNAc (M00995)
* UDP-ManNAcA biosynthesis, UDP-GlcNAc => UDP-ManNAcA (M01014)
* dTDP-D-Fuc4NAc biosynthesis, Glc-1P => dTDP-D-Fuc4NAc (M01025)
* GDP-6-deoxy-Tal biosynthesis, GDP-Man => GDP-6-deoxy-Tal (M01019)
